Methane metabolism in Staphylococcus aureus subsp. aureus Mu50
Subsystem of Staphylococcus_aureus_subsp._aureus_Mu50_SEED_model (yw595/SEED), a genome-scale metabolic model of Staphylococcus aureus subsp. aureus Mu50. It holds 4 reactions and 5 genes.
The model file names no subsystems; reactions are grouped by the subsystem or pathway that their identifiers have in BiGG, VMH, KEGG or MetaCyc, so a group may be only a fragment of its pathway.

1. rxn03644, EC 5.-.-.-
   D-arabino-6-Phospho-hex-3-ulose ⇌ D-fructose-6-phosphate  (cytosol)
   Genes: peg.571

2. ATP:D-fructose-6-phosphate 1-phosphotransferase (rxn00545), EC 2.7.1.11
   ATP + D-fructose-6-phosphate ⇌ ADP + D-fructose-1,6-bisphosphate  (cytosol)
   Genes: peg.1698

3. D-Fructose-1,6-bisphosphate D-glyceraldehyde-3-phosphate-lyase (rxn00786), EC 4.1.2.13
   D-fructose-1,6-bisphosphate ⇌ Glycerone-phosphate + Glyceraldehyde3-phosphate  (cytosol)
   Genes: (peg.2606) or (peg.2125)

4. D-Fructose-1,6-bisphosphate 1-phosphohydrolase (rxn00549), EC 3.1.3.11
   H2O + D-fructose-1,6-bisphosphate → Phosphate + H+ + D-fructose-6-phosphate  (cytosol)
   Genes: peg.2516